Degradation of aromatic compounds - Paraburkholderia phytofirmans OLGA172
KEGG pathway buz01220
Organism: Paraburkholderia phytofirmans OLGA172 (Prokaryotes > Bacteria > Betaproteobacteria > Paraburkholderia)
Derived from the reference map by orthology, which does not show that the pathway is active here.
Class: Pathway map

## Benzoate degradation, benzoate => catechol / methylbenzoate => methylcatechol (module M00551, complete in this genome)
1. Benzoate => (1R,6S)-1,6-Dihydroxycyclohexa-2,4-diene-1-carboxylate. Benzoate + NADH + H+ + Oxygen <=> (1R,6S)-1,6-Dihydroxycyclohexa-2,4-diene-1-carboxylate + NAD+ (R05621, EC 1.14.12.10). Catalysed by benzoate/toluate 1,2-dioxygenase subunit alpha: AYM40_25990; benzoate/toluate 1,2-dioxygenase subunit beta: AYM40_25995; benzoate/toluate 1,2-dioxygenase reductase component: AYM40_26000.
2. (1R,6S)-1,6-Dihydroxycyclohexa-2,4-diene-1-carboxylate => Catechol. (1R,6S)-1,6-Dihydroxycyclohexa-2,4-diene-1-carboxylate + NAD+ <=> Catechol + NADH + CO2 + H+ (R00813, EC 1.3.1.25). Catalysed by dihydroxycyclohexadiene carboxylate dehydrogenase: benD (AYM40_26005).
3. New starting compound: Toluate => cis-1,2-Dihydroxy-4-methylcyclohexa-3,5-diene-1-carboxylate. Toluate + Oxygen + NADH + H+ <=> cis-1,2-Dihydroxy-4-methylcyclohexa-3,5-diene-1-carboxylate + NAD+ (R05290, EC 1.14.12.-). Catalysed by benzoate/toluate 1,2-dioxygenase subunit alpha: AYM40_25990; benzoate/toluate 1,2-dioxygenase subunit beta: AYM40_25995; benzoate/toluate 1,2-dioxygenase reductase component: AYM40_26000.
4. cis-1,2-Dihydroxy-4-methylcyclohexa-3,5-diene-1-carboxylate => 4-Methylcatechol. cis-1,2-Dihydroxy-4-methylcyclohexa-3,5-diene-1-carboxylate + NAD+ <=> 4-Methylcatechol + CO2 + NADH + H+ (R05292, EC 1.3.1.67). Catalysed by dihydroxycyclohexadiene carboxylate dehydrogenase: benD.
5. New starting compound: o-Toluate => 1,2-Dihydroxy-6-methylcyclohexa-3,5-dienecarboxylate. o-Toluate + Oxygen + NADH + H+ <=> 1,2-Dihydroxy-6-methylcyclohexa-3,5-dienecarboxylate + NAD+ (R05428, EC 1.14.12.-). Catalysed by benzoate/toluate 1,2-dioxygenase subunit alpha: AYM40_25990; benzoate/toluate 1,2-dioxygenase subunit beta: AYM40_25995; benzoate/toluate 1,2-dioxygenase reductase component: AYM40_26000.
6. 1,2-Dihydroxy-6-methylcyclohexa-3,5-dienecarboxylate => 2,3-Dihydroxytoluene. 1,2-Dihydroxy-6-methylcyclohexa-3,5-dienecarboxylate + NAD+ <=> 2,3-Dihydroxytoluene + NADH + CO2 + H+ (R05314, EC 1.3.1.68). Catalysed by dihydroxycyclohexadiene carboxylate dehydrogenase: benD.
7. New starting compound: m-Methylbenzoate => 1,6-Dihydroxy-5-methylcyclohexa-2,4-dienecarboxylate. m-Methylbenzoate + NADH + Oxygen + H+ <=> 1,6-Dihydroxy-5-methylcyclohexa-2,4-dienecarboxylate + NAD+ (R05665, EC 1.14.12.-). Catalysed by benzoate/toluate 1,2-dioxygenase subunit alpha: AYM40_25990; benzoate/toluate 1,2-dioxygenase subunit beta: AYM40_25995; benzoate/toluate 1,2-dioxygenase reductase component: AYM40_26000.
8. 1,6-Dihydroxy-5-methylcyclohexa-2,4-dienecarboxylate => 2,3-Dihydroxytoluene. 1,6-Dihydroxy-5-methylcyclohexa-2,4-dienecarboxylate + NAD+ <=> 2,3-Dihydroxytoluene + CO2 + NADH + H+ (R05309, EC 1.3.1.-). Catalysed by dihydroxycyclohexadiene carboxylate dehydrogenase: benD.

## Homoprotocatechuate degradation, homoprotocatechuate => 2-oxohept-3-enedioate (module M00533, complete in this genome)
1. 3,4-Dihydroxyphenylacetate => 2-Hydroxy-5-carboxymethylmuconate semialdehyde. 3,4-Dihydroxyphenylacetate + Oxygen <=> 2-Hydroxy-5-carboxymethylmuconate semialdehyde (R03303, EC 1.13.11.15). Catalysed by 3,4-dihydroxyphenylacetate 2,3-dioxygenase: AYM40_23780.
2. 2-Hydroxy-5-carboxymethylmuconate semialdehyde => 5-Carboxymethyl-2-hydroxymuconate. 2-Hydroxy-5-carboxymethylmuconate semialdehyde + NAD+ + H2O <=> 5-Carboxymethyl-2-hydroxymuconate + NADH + H+ (R04418, EC 1.2.1.60). Catalysed by 5-carboxymethyl-2-hydroxymuconic-semialdehyde dehydrogenase: AYM40_23785.
3. 5-Carboxymethyl-2-hydroxymuconate <=> 5-Carboxy-2-oxohept-3-enedioate (R04379, EC 5.3.3.10). Catalysed by 5-carboxymethyl-2-hydroxymuconate isomerase: AYM40_23775.
4. 5-Carboxy-2-oxohept-3-enedioate => 2-Hydroxyhepta-2,4-dienedioate. 5-Carboxy-2-oxohept-3-enedioate <=> 2-Hydroxyhepta-2,4-dienedioate + CO2 (R04380, EC 4.1.1.68). Catalysed by 5-oxopent-3-ene-1,2,5-tricarboxylate decarboxylase / 2-hydroxyhepta-2,4-diene-1,7-dioate isomerase: AYM40_23790, AYM40_23795.
5. 2-Hydroxyhepta-2,4-dienedioate => 2-Oxohept-3-enedioate. 2-Oxohept-3-enedioate <=> 2-Hydroxyhepta-2,4-dienedioate (R04134, EC 5.3.3.-). Catalysed by 5-oxopent-3-ene-1,2,5-tricarboxylate decarboxylase / 2-hydroxyhepta-2,4-diene-1,7-dioate isomerase: AYM40_23790, AYM40_23795.

## Catechol ortho-cleavage, catechol => 3-oxoadipate (module M00568, complete in this genome)
1. Catechol => cis,cis-Muconate. Catechol + Oxygen <=> cis,cis-Muconate (R00817, EC 1.13.11.1). Catalysed by catechol 1,2-dioxygenase: AYM40_09590, AYM40_25985, AYM40_29055.
2. cis,cis-Muconate <=> (S)-5-Oxo-2,5-dihydrofuran-2-acetate (R06989, EC 5.5.1.1). Catalysed by muconate cycloisomerase: AYM40_04925, AYM40_09585, AYM40_25975.
3. (S)-5-Oxo-2,5-dihydrofuran-2-acetate <=> 2-Oxo-2,3-dihydrofuran-5-acetate (R06990, EC 5.3.3.4). Catalysed by muconolactone D-isomerase: AYM40_09595, AYM40_25970.
4. 2-Oxo-2,3-dihydrofuran-5-acetate => 3-Oxoadipate. 2-Oxo-2,3-dihydrofuran-5-acetate + H2O <=> 3-Oxoadipate (R02991, EC 3.1.1.24). Catalysed by 3-oxoadipate enol-lactonase: AYM40_01100, AYM40_28955, AYM40_31870.

## Catechol meta-cleavage, catechol => acetyl-CoA / 4-methylcatechol => propanoyl-CoA (module M00569, partly present)
1. Catechol => 2-Hydroxymuconate semialdehyde. Reaction R00816. No gene is listed for this step.
2. 2-Hydroxymuconate semialdehyde => 2-Hydroxymuconate. Reaction R02762. No gene is listed for this step.
3. 2-Hydroxymuconate <=> gamma-Oxalocrotonate (R03966, EC 5.3.2.6). Catalysed by 4-oxalocrotonate tautomerase: AYM40_24485, AYM40_34090.
4. gamma-Oxalocrotonate => 2-Hydroxy-2,4-pentadienoate. Reaction R02602. No gene is listed for this step.
- Alternative to steps 2-4: 2-Hydroxymuconate semialdehyde => 2-Hydroxy-2,4-pentadienoate. 2-Hydroxy-2,4-pentadienoate + Formate <=> 2-Hydroxymuconate semialdehyde + H2O (R02604, EC 3.7.1.9). Catalysed by 2-hydroxymuconate-semialdehyde hydrolase: AYM40_21205.
5. 2-Hydroxy-2,4-pentadienoate => 4-Hydroxy-2-oxopentanoate. 2-Hydroxy-2,4-pentadienoate + H2O <=> 4-Hydroxy-2-oxopentanoate (R02601, EC 4.2.1.80). Catalysed by 2-keto-4-pentenoate hydratase: AYM40_09060, AYM40_20600, AYM40_26540; 2-oxopent-4-enoate/cis-2-oxohex-4-enoate hydratase: AYM40_21220.
6. 4-Hydroxy-2-oxopentanoate => Pyruvate + Acetaldehyde. Acetaldehyde + Pyruvate <=> 4-Hydroxy-2-oxopentanoate (R00750, EC 4.1.3.39). Catalysed by 4-hydroxy 2-oxovalerate aldolase: AYM40_21230, AYM40_26555.
7. Acetaldehyde => Acetyl-CoA. Acetaldehyde + CoA + NAD+ <=> Acetyl-CoA + NADH + H+ (R00228, EC 1.2.1.10). Catalysed by acetaldehyde dehydrogenase: AYM40_21225, AYM40_26550.
8. New starting compound: 4-Methylcatechol => 2-Hydroxy-5-methyl-cis,cis-muconic semialdehyde. Reaction R05295. No gene is listed for this step.
9. 2-Hydroxy-5-methyl-cis,cis-muconic semialdehyde => 2-Hydroxy-5-methyl-cis,cis-muconate. Reaction R05353. No gene is listed for this step.
10. 2-Hydroxy-5-methyl-cis,cis-muconate <=> 2-Oxo-5-methyl-cis-muconate (R05389, EC 5.3.2.6). Catalysed by 4-oxalocrotonate tautomerase: AYM40_24485, AYM40_34090.
11. 2-Oxo-5-methyl-cis-muconate => 2-Hydroxy-cis-hex-2,4-dienoate. Reaction R05374. No gene is listed for this step.
- Alternative to steps 9-11: 2-Hydroxy-5-methyl-cis,cis-muconic semialdehyde => 2-Hydroxy-cis-hex-2,4-dienoate. 2-Hydroxy-5-methyl-cis,cis-muconic semialdehyde + H2O <=> Formate + 2-Hydroxy-cis-hex-2,4-dienoate (R05865, EC 3.7.1.9). Catalysed by 2-hydroxymuconate-semialdehyde hydrolase: AYM40_21205.
12. 2-Hydroxy-cis-hex-2,4-dienoate => 4-Hydroxy-2-oxohexanoic acid. 2-Hydroxy-cis-hex-2,4-dienoate + H2O <=> 4-Hydroxy-2-oxohexanoic acid (R05864, EC 4.2.1.132). Catalysed by 2-oxopent-4-enoate/cis-2-oxohex-4-enoate hydratase: AYM40_21220.
13. 4-Hydroxy-2-oxohexanoic acid => Pyruvate + Propanal. Reaction R05298. No gene is listed for this step.
14. Propanal => Propanoyl-CoA. Reaction R09097. No gene is listed for this step.

## Trans-cinnamate degradation, trans-cinnamate => acetyl-CoA (module M00545, partly present)
1. trans-Cinnamate => cis-3-(3-Carboxyethenyl)-3,5-cyclohexadiene-1,2-diol. trans-Cinnamate + Oxygen + NADH + H+ <=> cis-3-(3-Carboxyethenyl)-3,5-cyclohexadiene-1,2-diol + NAD+ (R06783, EC 1.14.12.19). Catalysed by 3-phenylpropionate/trans-cinnamate dioxygenase ferredoxin reductase component: AYM40_21255, AYM40_21440, AYM40_34970; 3-phenylpropionate/trans-cinnamate dioxygenase ferredoxin component: AYM40_32845, AYM40_35030.
2. cis-3-(3-Carboxyethenyl)-3,5-cyclohexadiene-1,2-diol => trans-2,3-Dihydroxycinnamate. Reaction R06785. No gene is listed for this step.
3. From the substrate of step 1: trans-Cinnamate => trans-3-Hydroxycinnamate. Reaction R06781. No gene is listed for this step.
4. trans-3-Hydroxycinnamate => trans-2,3-Dihydroxycinnamate. trans-3-Hydroxycinnamate + Oxygen + NADH + H+ <=> trans-2,3-Dihydroxycinnamate + H2O + NAD+ (R06787, EC 1.14.13.127). Catalysed by 3-(3-hydroxy-phenyl)propionate hydroxylase: AYM40_07745, AYM40_34005.
5. trans-2,3-Dihydroxycinnamate => 2-Hydroxy-6-ketononatrienedioate. Reaction R06788. No gene is listed for this step.
6. 2-Hydroxy-6-ketononatrienedioate => 2-Hydroxy-2,4-pentadienoate. Reaction R06789. No gene is listed for this step.
7. 2-Hydroxy-2,4-pentadienoate => 4-Hydroxy-2-oxopentanoate. Reaction R02601 (AYM40_09060, AYM40_20600, AYM40_26540, AYM40_21220), as in step 5 of module M00569.
8. 4-Hydroxy-2-oxopentanoate => Acetaldehyde. Reaction R00750 (AYM40_21230, AYM40_26555), as in step 6 of module M00569.
9. Acetaldehyde => Acetyl-CoA. Reaction R00228 (AYM40_21225, AYM40_26550), as in step 7 of module M00569.

## Further reactions
- p-Tolualdehyde => Toluate. p-Tolualdehyde + NADP+ + H2O <=> Toluate + NADPH + H+ (R05289, EC 1.2.1.28). Catalysed by benzaldehyde dehydrogenase (NAD): AYM40_28675.
- 2-Methylbenzaldehyde => o-Toluate. 2-Methylbenzaldehyde + NADP+ + H2O <=> o-Toluate + NADPH + H+ (R05663, EC 1.2.1.28). Catalysed by benzaldehyde dehydrogenase (NAD): AYM40_28675.
- 3-Methylbenzaldehyde => m-Methylbenzoate. 3-Methylbenzaldehyde + NADP+ + H2O <=> m-Methylbenzoate + NADPH + H+ (R05664, EC 1.2.1.28). Catalysed by benzaldehyde dehydrogenase (NAD): AYM40_28675.
- Naphthalene => cis-1,2-Dihydronaphthalene-1,2-diol. Naphthalene + Oxygen + NADH + H+ <=> cis-1,2-Dihydronaphthalene-1,2-diol + NAD+ (R02968, EC 1.14.12.12). Catalysed by naphthalene 1,2-dioxygenase ferredoxin component: AYM40_33145; naphthalene 1,2-dioxygenase ferredoxin reductase component: AYM40_33160.
- 2,3-Dihydroxy-p-cumate => 2-Hydroxy-3-carboxy-6-oxo-7-methylocta-2,4-dienoate. 2,3-Dihydroxy-p-cumate + Oxygen <=> 2-Hydroxy-3-carboxy-6-oxo-7-methylocta-2,4-dienoate (R05248, EC 1.13.11.-). Catalysed by 2,3-dihydroxy-p-cumate/2,3-dihydroxybenzoate 3,4-dioxygenase: AYM40_21210.
- 2-Hydroxy-3-carboxy-6-oxo-7-methylocta-2,4-dienoate => 2-Hydroxy-6-oxo-7-methylocta-2,4-dienoate. 2-Hydroxy-3-carboxy-6-oxo-7-methylocta-2,4-dienoate <=> 2-Hydroxy-6-oxo-7-methylocta-2,4-dienoate + CO2 (R05377, EC 4.1.1.-). Catalysed by HCOMODA/2-hydroxy-3-carboxy-muconic semialdehyde decarboxylase: AYM40_21215.
- Benzaldehyde => Benzoate. Benzaldehyde + NAD+ + H2O <=> Benzoate + NADH + H+ (R01419, EC 1.2.1.28). Catalysed by benzaldehyde dehydrogenase (NAD): AYM40_28675.
- Benzene => Phenol. Benzene + Oxygen + NADH + H+ <=> Phenol + NAD+ + H2O (R10042, EC 1.14.13.244). Catalysed by phenol/toluene 2-monooxygenase (NADH) P3/A3: AYM40_16205; phenol/toluene 2-monooxygenase (NADH) P1/A1: AYM40_16215; phenol/toluene 2-monooxygenase (NADH) P2/A2: AYM40_16210; phenol/toluene 2-monooxygenase (NADH) P4/A4: AYM40_16200; phenol/toluene 2-monooxygenase (NADH) P5/A5: AYM40_16195.
- Phenol => Catechol. Phenol + Oxygen + NADH + H+ <=> Catechol + NAD+ + H2O (R10043, EC 1.14.13.244). Catalysed by phenol/toluene 2-monooxygenase (NADH) P3/A3: AYM40_16205; phenol/toluene 2-monooxygenase (NADH) P1/A1: AYM40_16215; phenol/toluene 2-monooxygenase (NADH) P2/A2: AYM40_16210; phenol/toluene 2-monooxygenase (NADH) P4/A4: AYM40_16200; phenol/toluene 2-monooxygenase (NADH) P5/A5: AYM40_16195.
- 2-Hydroxycyclohexane-1-carbonyl-CoA => 2-Oxocyclohexane-1-carbonyl-CoA. 2-Hydroxycyclohexane-1-carbonyl-CoA + NAD+ <=> 2-Oxocyclohexane-1-carbonyl-CoA + NADH + H+ (R05582, EC 1.1.1.-). Catalysed by 2-hydroxycyclohexanecarboxyl-CoA dehydrogenase: AYM40_12120.
- Phthalate => cis-4,5-Dihydroxycyclohexa-1(6),2-diene-1,2-dicarboxylate. Phthalate + Oxygen + NADH + H+ <=> cis-4,5-Dihydroxycyclohexa-1(6),2-diene-1,2-dicarboxylate + NAD+ (R03630, EC 1.14.12.7). Catalysed by phthalate 4,5-dioxygenase: AYM40_12125, AYM40_32995, AYM40_33000.
- 4-Methylcatechol => 3-Methyl-cis,cis-hexadienedioate. 4-Methylcatechol + Oxygen <=> 3-Methyl-cis,cis-hexadienedioate (R05299, EC 1.13.11.1). Catalysed by catechol 1,2-dioxygenase: AYM40_09590, AYM40_25985, AYM40_29055.
- 3-Methyl-cis,cis-hexadienedioate <=> 3-Methylmuconolactone (R09229, EC 5.5.1.1). Catalysed by muconate cycloisomerase: AYM40_04925, AYM40_09585, AYM40_25975.
- Toluate => cis-1,2-Dihydroxy-4-methylcyclohexa-3,5-diene-1-carboxylate. Toluate + Oxygen + NADPH + H+ <=> cis-1,2-Dihydroxy-4-methylcyclohexa-3,5-diene-1-carboxylate + NADP+ (R05291, EC 1.14.12.-). Catalysed by benzoate/toluate 1,2-dioxygenase subunit alpha: AYM40_25990; benzoate/toluate 1,2-dioxygenase subunit beta: AYM40_25995; benzoate/toluate 1,2-dioxygenase reductase component: AYM40_26000.
- cis-1,2-Dihydroxy-4-methylcyclohexa-3,5-diene-1-carboxylate => 4-Methylcatechol. cis-1,2-Dihydroxy-4-methylcyclohexa-3,5-diene-1-carboxylate + NADP+ <=> 4-Methylcatechol + CO2 + NADPH + H+ (R05293, EC 1.3.1.67). Catalysed by dihydroxycyclohexadiene carboxylate dehydrogenase: benD.
- 3,4-Dihydroxybenzoate => 3-Carboxy-cis,cis-muconate. 3,4-Dihydroxybenzoate + Oxygen <=> 3-Carboxy-cis,cis-muconate (R01631, EC 1.13.11.3). Catalysed by protocatechuate 3,4-dioxygenase, alpha subunit: AYM40_33695; protocatechuate 3,4-dioxygenase, beta subunit: AYM40_33690.
- 3-Carboxy-cis,cis-muconate => 2-Carboxy-2,5-dihydro-5-oxofuran-2-acetate. 2-Carboxy-2,5-dihydro-5-oxofuran-2-acetate <=> 3-Carboxy-cis,cis-muconate (R03307, EC 5.5.1.2). Catalysed by 3-carboxy-cis,cis-muconate cycloisomerase: AYM40_31875.
- 2-Carboxy-2,5-dihydro-5-oxofuran-2-acetate => 2-Oxo-2,3-dihydrofuran-5-acetate. 2-Carboxy-2,5-dihydro-5-oxofuran-2-acetate <=> 2-Oxo-2,3-dihydrofuran-5-acetate + CO2 (R03470, EC 4.1.1.44). Catalysed by 4-carboxymuconolactone decarboxylase: AYM40_27530, AYM40_29360, AYM40_31865.
- 4-Hydroxybenzoate => 3,4-Dihydroxybenzoate. 4-Hydroxybenzoate + Oxygen + NADPH + H+ <=> 3,4-Dihydroxybenzoate + NADP+ + H2O (R01298, EC 1.14.13.2). Catalysed by p-hydroxybenzoate 3-monooxygenase: AYM40_09170.
- Benzoate => (1R,6S)-1,6-Dihydroxycyclohexa-2,4-diene-1-carboxylate. Benzoate + NADPH + H+ + Oxygen <=> (1R,6S)-1,6-Dihydroxycyclohexa-2,4-diene-1-carboxylate + NADP+ (R05622, EC 1.14.12.10). Catalysed by benzoate/toluate 1,2-dioxygenase subunit alpha: AYM40_25990; benzoate/toluate 1,2-dioxygenase subunit beta: AYM40_25995; benzoate/toluate 1,2-dioxygenase reductase component: AYM40_26000.
- Toluene => o-Cresol. Toluene + Oxygen + NADH + H+ <=> o-Cresol + NAD+ + H2O (R03560, EC 1.14.13.243). Catalysed by phenol/toluene 2-monooxygenase (NADH) P3/A3: AYM40_16205; phenol/toluene 2-monooxygenase (NADH) P1/A1: AYM40_16215; phenol/toluene 2-monooxygenase (NADH) P2/A2: AYM40_16210; phenol/toluene 2-monooxygenase (NADH) P4/A4: AYM40_16200; phenol/toluene 2-monooxygenase (NADH) P5/A5: AYM40_16195.
- o-Cresol => 2,3-Dihydroxytoluene. o-Cresol + Oxygen + NADH + H+ <=> 2,3-Dihydroxytoluene + NAD+ + H2O (R03608, EC 1.14.13.243). Catalysed by phenol/toluene 2-monooxygenase (NADH) P3/A3: AYM40_16205; phenol/toluene 2-monooxygenase (NADH) P1/A1: AYM40_16215; phenol/toluene 2-monooxygenase (NADH) P2/A2: AYM40_16210; phenol/toluene 2-monooxygenase (NADH) P4/A4: AYM40_16200; phenol/toluene 2-monooxygenase (NADH) P5/A5: AYM40_16195.
- 3-Hydroxybenzaldehyde => 3-Hydroxybenzoate. 3-Hydroxybenzaldehyde + NAD+ + H2O <=> 3-Hydroxybenzoate + NADH + H+ (R07667, EC 1.2.1.28). Catalysed by benzaldehyde dehydrogenase (NAD): AYM40_28675.
- Phenol => 4-Hydroxybenzoate. 4-Hydroxybenzoate <=> Phenol + CO2 (R01238, EC 4.1.1.61). Catalysed by flavin prenyltransferase: AYM40_18405.
- epsilon-Caprolactone => 6-Hydroxyhexanoic acid. epsilon-Caprolactone + H2O <=> 6-Hydroxyhexanoic acid (R03751, EC 3.1.1.17, 3.1.1.83). Catalysed by gluconolactonase: AYM40_23365; epsilon-lactone hydrolase: AYM40_01900, AYM40_26740.
- 2-Hydroxy-6-oxoocta-2,4,7-trienoate => Acrylic acid + 2-Hydroxy-2,4-pentadienoate. 2-Hydroxy-6-oxoocta-2,4,7-trienoate + H2O <=> 2-Hydroxy-2,4-pentadienoate + Acrylic acid (R05362, EC 3.7.1.9). Catalysed by 2-hydroxymuconate-semialdehyde hydrolase: AYM40_21205.
- 2,4-Dichlorophenoxyacetate => 2,4-Dichlorophenol. 2,4-Dichlorophenoxyacetate + 2-Oxoglutarate + Oxygen <=> 2,4-Dichlorophenol + Glyoxylate + Succinate + CO2 (R05419, EC 1.14.11.-). Catalysed by 2,4-dichlorophenoxyacetate dioxygenase: AYM40_04775, AYM40_04820.
- 2,4-Dichlorophenol => 3,5-Dichlorocatechol. 2,4-Dichlorophenol + Oxygen + NADPH + H+ <=> 3,5-Dichlorocatechol + NADP+ + H2O (R03997, EC 1.14.13.20). Catalysed by 2,4-dichlorophenol 6-monooxygenase: AYM40_28715.
- Ethylbenzene => cis-1,2-Dihydro-3-ethylcatechol. Ethylbenzene + Oxygen + NADH + H+ <=> cis-1,2-Dihydro-3-ethylcatechol + NAD+ (R05440, EC 1.14.12.-). Catalysed by ethylbenzene dioxygenase subunit alpha: AYM40_26520; ethylbenzene dioxygenase subunit beta: AYM40_26525; ethylbenzene dioxygenase ferredoxin component: AYM40_26515.
- 2-Chloromaleylacetate => 2-Maleylacetate. 2-Chloromaleylacetate + NADH <=> 2-Maleylacetate + NAD+ + Cl- (R05355, EC 1.3.1.32). Catalysed by maleylacetate reductase: AYM40_04935, AYM40_28700, AYM40_29075, AYM40_33035, AYM40_33070.
- 4-Chlorophenoxyacetate => 4-Chlorophenol. 4-Chlorophenoxyacetate + 2-Oxoglutarate + Oxygen <=> 4-Chlorophenol + Glyoxylate + Succinate + CO2 (R05493, EC 1.14.11.-). Catalysed by 2,4-dichlorophenoxyacetate dioxygenase: AYM40_04775, AYM40_04820.
- 4-Chlorophenol => 4-Chlorocatechol. 4-Chlorophenol + Oxygen + NADPH + H+ <=> 4-Chlorocatechol + NADP+ + H2O (R05441, EC 1.14.13.20). Catalysed by 2,4-dichlorophenol 6-monooxygenase: AYM40_28715.
- (4R,7R)-4-Isopropenyl-7-methyl-2-oxo-oxepanone => (3R)-6-Hydroxy-3-isopropenyl-heptanoate. (4R,7R)-4-Isopropenyl-7-methyl-2-oxo-oxepanone + H2O <=> (3R)-6-Hydroxy-3-isopropenyl-heptanoate (R06390, EC 3.1.1.83). Catalysed by epsilon-lactone hydrolase: AYM40_01900, AYM40_26740.
- 3-(3-Hydroxyphenyl)propanoic acid => 3-(2,3-Dihydroxyphenyl)propanoate. 3-(3-Hydroxyphenyl)propanoic acid + Oxygen + NADH + H+ <=> 3-(2,3-Dihydroxyphenyl)propanoate + H2O + NAD+ (R06786, EC 1.14.13.127). Catalysed by 3-(3-hydroxy-phenyl)propionate hydroxylase: AYM40_07745, AYM40_34005.
- Phenylpropanoate => cis-3-(Carboxy-ethyl)-3,5-cyclo-hexadiene-1,2-diol. Phenylpropanoate + Oxygen + NADH + H+ <=> cis-3-(Carboxy-ethyl)-3,5-cyclo-hexadiene-1,2-diol + NAD+ (R06782, EC 1.14.12.19). Catalysed by 3-phenylpropionate/trans-cinnamate dioxygenase ferredoxin reductase component: AYM40_21255, AYM40_21440, AYM40_34970; 3-phenylpropionate/trans-cinnamate dioxygenase ferredoxin component: AYM40_32845, AYM40_35030.
- 1-Methylnaphthalene => cis-1,2-Dihydroxy-1,2-dihydro-8-methylnaphthalene. 1-Methylnaphthalene + Oxygen + NADH + H+ <=> cis-1,2-Dihydroxy-1,2-dihydro-8-methylnaphthalene + NAD+ (R06909, EC 1.14.12.12). Catalysed by naphthalene 1,2-dioxygenase ferredoxin component: AYM40_33145; naphthalene 1,2-dioxygenase ferredoxin reductase component: AYM40_33160.
- 1-Hydroxymethylnaphthalene => 1-Naphthaldehyde. 1-Hydroxymethylnaphthalene + NAD+ <=> 1-Naphthaldehyde + NADH + H+ (R06917, EC 1.1.1.1). Catalysed by S-(hydroxymethyl)glutathione dehydrogenase / alcohol dehydrogenase: AYM40_16925; alcohol dehydrogenase, propanol-preferring: AYM40_36385.
- (2-Naphthyl)methanol => 2-Naphthaldehyde. (2-Naphthyl)methanol + NAD+ <=> 2-Naphthaldehyde + NADH + H+ (R06927, EC 1.1.1.1). Catalysed by S-(hydroxymethyl)glutathione dehydrogenase / alcohol dehydrogenase: AYM40_16925; alcohol dehydrogenase, propanol-preferring: AYM40_36385.
- Nitrobenzene => Catechol. Nitrobenzene + Oxygen + NADH + H+ <=> Catechol + Nitrite + NAD+ (R07706, EC 1.14.12.23). Catalysed by naphthalene 1,2-dioxygenase ferredoxin component: AYM40_33145; naphthalene 1,2-dioxygenase ferredoxin reductase component: AYM40_33160.
- 2-Bromomaleylacetate => 2-Maleylacetate. 2-Bromomaleylacetate + NADH + H+ <=> 2-Maleylacetate + NAD+ + Bromide (R07781, EC 1.3.1.32). Catalysed by maleylacetate reductase: AYM40_04935, AYM40_28700, AYM40_29075, AYM40_33035, AYM40_33070.
- 2-Fluorobenzoate => 6-Fluorocyclohexadiene-cis,cis-1,2-diol-1-carboxylate. 2-Fluorobenzoate + NADH + H+ + Oxygen <=> 6-Fluorocyclohexadiene-cis,cis-1,2-diol-1-carboxylate + NAD+ (R08101, EC 1.14.12.10). Catalysed by benzoate/toluate 1,2-dioxygenase subunit alpha: AYM40_25990; benzoate/toluate 1,2-dioxygenase subunit beta: AYM40_25995; benzoate/toluate 1,2-dioxygenase reductase component: AYM40_26000.
- 3-Fluorobenzoate => 5-Fluorocyclohexadiene-cis,cis-1,2-diol-1-carboxylate. 3-Fluorobenzoate + NADH + H+ + Oxygen <=> 5-Fluorocyclohexadiene-cis,cis-1,2-diol-1-carboxylate + NAD+ (R08109, EC 1.14.12.10). Catalysed by benzoate/toluate 1,2-dioxygenase subunit alpha: AYM40_25990; benzoate/toluate 1,2-dioxygenase subunit beta: AYM40_25995; benzoate/toluate 1,2-dioxygenase reductase component: AYM40_26000.
- 5-Fluorocyclohexadiene-cis,cis-1,2-diol-1-carboxylate => 4-Fluorocatechol. 5-Fluorocyclohexadiene-cis,cis-1,2-diol-1-carboxylate + NAD+ <=> 4-Fluorocatechol + NADH + CO2 + H+ (R08112, EC 1.3.1.25). Catalysed by dihydroxycyclohexadiene carboxylate dehydrogenase: benD.
- 4-Fluorobenzoate => 4-Fluorocyclohexadiene-cis,cis-1,2-diol-1-carboxylate. 4-Fluorobenzoate + NADH + H+ + Oxygen <=> 4-Fluorocyclohexadiene-cis,cis-1,2-diol-1-carboxylate + NAD+ (R08110, EC 1.14.12.10). Catalysed by benzoate/toluate 1,2-dioxygenase subunit alpha: AYM40_25990; benzoate/toluate 1,2-dioxygenase subunit beta: AYM40_25995; benzoate/toluate 1,2-dioxygenase reductase component: AYM40_26000.
- 4-Fluorocyclohexadiene-cis,cis-1,2-diol-1-carboxylate => 4-Fluorocatechol. 4-Fluorocyclohexadiene-cis,cis-1,2-diol-1-carboxylate + NAD+ <=> 4-Fluorocatechol + NADH + CO2 + H+ (R08113, EC 1.3.1.25). Catalysed by dihydroxycyclohexadiene carboxylate dehydrogenase: benD.
- 2,4-Dinitrotoluene => 4-Methyl-5-nitrocatechol. 2,4-Dinitrotoluene + NADH + Oxygen + H+ <=> 4-Methyl-5-nitrocatechol + NAD+ + Nitrite (R09233, EC 1.14.12.24). Catalysed by naphthalene 1,2-dioxygenase ferredoxin component: AYM40_33145; naphthalene 1,2-dioxygenase ferredoxin reductase component: AYM40_33160.

## Modules complete in this genome
- Homoprotocatechuate degradation, homoprotocatechuate => 2-oxohept-3-enedioate (M00533)
- Benzoate degradation, benzoate => catechol / methylbenzoate => methylcatechol (M00551)
- Catechol ortho-cleavage, catechol => 3-oxoadipate (M00568)
